# De Novo Triacylglycerol Biosynthesis TG(15:0/20:5(5Z,8Z,11Z,14Z,17Z)/20:5(5Z,8Z,11Z,14Z,17Z)) (SMP0073816, PW074832)

Organism: Bos taurus
Category: Metabolite Pathway / Metabolic
Propagated by homology from SMP0017559

## Description
A triglyceride (TG, triacylglycerol, TAG, or triacylglyceride) is an ester derived from glycerol and three fatty acids. Triglycerides are the main constituents of body fat in humans and other animals, as well as vegetable fat. They are also present in the blood to enable the bidirectional transference of adipose fat and blood glucose from the liver, and are a major component of human skin oils (Wikipedia). De novo biosynthesis of triglycerides is also known as the phosphatidic acid pathway, and it is mainly associated with the liver and adipose tissue. All membrane-localized enzymes are coloured dark green in the image. First, dihydroxyacetone phosphate (or glycerone phosphate) from glycolysis is used by the cytosolic enzyme glycerol-3-phosphate dehydrogenase [NAD(+)] to synthesize sn-glycerol 3-phosphate. Second, the mitochondrial outer membrane enzyme glycerol-3-phosphate acyltransferase esterifies an acyl-group to the sn-1 position of sn-glycerol 3-phosphate to form 1-acyl-sn-glycerol 3-phosphate (lysophosphatidic acid or LPA). The next three steps are localized to the endoplasmic reticulum membrane. The enzyme 1-acyl-sn-glycerol-3-phosphate acyltransferase converts LPA into phosphatidic acid (1,2-diacyl-sn-glycerol 3-phosphate) by esterifying an acyl-group to the sn-2 position of the glycerol backbone. Next, magnesium-dependent phosphatidate phosphatase catalyzes the conversion of phosphatidic acid into diacylglycerol. Last, the enzyme diacylglycerol O-acyltransferase synthesizes triacylglycerol from diacylglycerol and a fatty acyl-CoA.

## Proteins
Glycerol-3-phosphate dehydrogenase [NAD(+)], cytoplasmic (GPD1, Q5EA88); Dihydroxyacetone phosphate acyltransferase (GNPAT, A4IF87); Lipin 1 (LPIN1, E1BPE8); Diacylglycerol O-acyltransferase 1 (DGAT1, Q8MK44); 1-acyl-sn-glycerol-3-phosphate acyltransferase alpha (AGPAT1, Q95JH2)

## Metabolites
Coenzyme A; DG(15:0/20:5(5Z,8Z,11Z,14Z,17Z)/0:0); Dihydroxyacetone phosphate; Eicosapentaenoyl-CoA; Glycerol 3-phosphate; Hydrogen Ion; LPA(15:0/0:0); NAD; NADH; PA(15:0/20:5(5Z,8Z,11Z,14Z,17Z)); Pentadecanoyl-CoA; Phosphate; TG(15:0/20:5(5Z,8Z,11Z,14Z,17Z)/20:5(5Z,8Z,11Z,14Z,17Z)); Water

## Steps
1. NADH + Dihydroxyacetone phosphate + Hydrogen Ion => NAD + Glycerol 3-phosphate; catalysed by Glycerol-3-phosphate dehydrogenase [NAD(+)], cytoplasmic (GPD1)
2. Pentadecanoyl-CoA + Glycerol 3-phosphate => Coenzyme A + LPA(15:0/0:0); catalysed by Dihydroxyacetone phosphate acyltransferase (GNPAT)
3. Transport: LPA(15:0/0:0) [Mitochondrial Outer Membrane] => LPA(15:0/0:0) [Endoplasmic Reticulum Membrane]
4. Eicosapentaenoyl-CoA + LPA(15:0/0:0) => Coenzyme A + PA(15:0/20:5(5Z,8Z,11Z,14Z,17Z)); catalysed by 1-acyl-sn-glycerol-3-phosphate acyltransferase alpha (AGPAT1)
5. Water + PA(15:0/20:5(5Z,8Z,11Z,14Z,17Z)) => DG(15:0/20:5(5Z,8Z,11Z,14Z,17Z)/0:0) + Phosphate; catalysed by Lipin 1 (LPIN1)
6. DG(15:0/20:5(5Z,8Z,11Z,14Z,17Z)/0:0) + Eicosapentaenoyl-CoA => Coenzyme A + TG(15:0/20:5(5Z,8Z,11Z,14Z,17Z)/20:5(5Z,8Z,11Z,14Z,17Z)); catalysed by Diacylglycerol O-acyltransferase 1 (DGAT1)

## Linked pathways
Glycolysis via Dihydroxyacetone phosphate

## References
PMID 8944226, PMID 16305752, PMID 11860120, PMID 19393038, PMID 11827942, PMID 12077321